Purine and Pyrimidine Biosynthesis in an organism or community that the file does not name
Subsystem of Y_pseudotuberculosis (behzadk/ParaGEM), a genome-scale metabolic model of an organism or community that the file does not name. It holds 24 reactions and 22 genes.
The model file names no subsystems; reactions are grouped by the subsystem or pathway that their identifiers have in BiGG, VMH, KEGG or MetaCyc, so a group may be only a fragment of its pathway.

reaction | equation | compartment | EC | gene rule | PMID
Phosphoribosylaminoimidazole carboxylase (mutase rxn) | 5-amino-1-(5-phospho-D-ribosyl)imidazole-4-carboxylate ⇌ 5-phosphoribosyl-5-carboxyaminoimidazole | cytosol | 5.4.99.18 | AJJ58170_1 | -
Aspartate carbamoyltransferase | L-Aspartate + Carbamoyl phosphate → N-Carbamoyl-L-aspartate + H+ + Phosphate | cytosol | 2.1.3.2 | AJJ58692_1 and AJJ61051_1 | -
Dihydroorotase | (S)-Dihydroorotate + H2O ⇌ N-Carbamoyl-L-aspartate + H+ | cytosol | 3.5.2.3 | AJJ61210_1 | -
CTP synthase (glutamine) | ATP + L-Glutamine + H2O + UTP → ADP + CTP + L-Glutamate + 2 H+ + Phosphate | cytosol | 6.3.4.2 | AJJ59481_1 | -
Dihydoorotic acid dehydrogenase (quinone8) | (S)-Dihydroorotate + Ubiquinone-8 → Orotate + Ubiquinol-8 | cytosol | - | AJJ59692_1 | -
Orotate phosphoribosyltransferase | Orotidine 5'-phosphate + Diphosphate ⇌ Orotate + 5-Phospho-alpha-D-ribose 1-diphosphate | cytosol | 2.4.2.10 | AJJ58983_1 | -
Glutamine phosphoribosyldiphosphate amidotransferase | L-Glutamine + H2O + 5-Phospho-alpha-D-ribose 1-diphosphate → L-Glutamate + Diphosphate + 5-Phospho-beta-D-ribosylamine | cytosol | 2.4.2.14 | AJJ59211_1 | -
Phosphoribosylglycinamide synthase | ATP + Glycine + 5-Phospho-beta-D-ribosylamine ⇌ ADP + N1-(5-Phospho-D-ribosyl)glycinamide + H+ + Phosphate | cytosol | 6.3.4.13 | AJJ58422_1 | -
Phosphoribosylglycinamide formyltransferase | 10-Formyltetrahydrofolate + N1-(5-Phospho-D-ribosyl)glycinamide ⇌ N2-Formyl-N1-(5-phospho-D-ribosyl)glycinamide + H+ + 5,6,7,8-Tetrahydrofolate | cytosol | 2.1.2.2 | AJJ59229_1 | -
Phosphoribosylformylglycinamidine synthase | ATP + N2-Formyl-N1-(5-phospho-D-ribosyl)glycinamide + L-Glutamine + H2O → ADP + 2-(Formamido)-N1-(5-phospho-D-ribosyl)acetamidine + L-Glutamate + H+ + Phosphate | cytosol | 6.3.5.3 | AJJ59431_1 | -
Phosphoribosylaminoimidazole synthase | ATP + 2-(Formamido)-N1-(5-phospho-D-ribosyl)acetamidine → ADP + 5-amino-1-(5-phospho-D-ribosyl)imidazole + 2 H+ + Phosphate | cytosol | 6.3.3.1 | AJJ61091_1 | -
Phosphoribosylaminoimidazole carboxylase | 5-amino-1-(5-phospho-D-ribosyl)imidazole + ATP + Bicarbonate → 5-phosphoribosyl-5-carboxyaminoimidazole + ADP + H+ + Phosphate | cytosol | 6.3.4.18 | AJJ59187_1 | -
Phosphoribosylaminoimidazolecarboxamide formyltransferase | 10-Formyltetrahydrofolate + 5-Amino-1-(5-Phospho-D-ribosyl)imidazole-4-carboxamide ⇌ 5-Formamido-1-(5-phospho-D-ribosyl)imidazole-4-carboxamide + 5,6,7,8-Tetrahydrofolate | cytosol | 2.1.2.3 | AJJ58008_1 | -
IMP cyclohydrolase | H2O + IMP ⇌ 5-Formamido-1-(5-phospho-D-ribosyl)imidazole-4-carboxamide | cytosol | 3.5.4.10 | AJJ58008_1 | -
GAR transformylase-T | ATP + Formate + N1-(5-Phospho-D-ribosyl)glycinamide → ADP + N2-Formyl-N1-(5-phospho-D-ribosyl)glycinamide + H+ + Phosphate | cytosol | 2.1.2.- | AJJ58570_1 | -
Dihydroorotic acid (menaquinone-8) | (S)-Dihydroorotate + Menaquinone 8 → Menaquinol 8 + Orotate | cytosol | - | AJJ59692_1 | -
Orotidine-5'-phosphate decarboxylase | H+ + Orotidine 5'-phosphate → CO2 + UMP | cytosol | 4.1.1.23 | AJJ60973_1 | -
Phosphoribosylaminoimidazolesuccinocarboxamide synthase | 5-amino-1-(5-phospho-D-ribosyl)imidazole-4-carboxylate + L-Aspartate + ATP → (S)-2-[5-Amino-1-(5-phospho-D-ribosyl)imidazole-4-carboxamido]succinate + ADP + H+ + Phosphate | cytosol | 6.3.2.6 | AJJ60238_1 | -
Adenylosuccinate lyase | (S)-2-[5-Amino-1-(5-phospho-D-ribosyl)imidazole-4-carboxamido]succinate ⇌ 5-Amino-1-(5-Phospho-D-ribosyl)imidazole-4-carboxamide + Fumarate | cytosol | 4.3.2.2 | AJJ61056_1 | -
Adenylsuccinate lyase | N6-(1,2-Dicarboxyethyl)-AMP ⇌ AMP + Fumarate | cytosol | 4.3.2.2 | AJJ61056_1 | -
Adenylosuccinate synthase | L-Aspartate + GTP + IMP → N6-(1,2-Dicarboxyethyl)-AMP + GDP + 2 H+ + Phosphate | cytosol | 6.3.4.4 | AJJ59087_1 | -
GMP reductase | GMP + 2 H+ + NADPH → IMP + NADP+ + Ammonium | cytosol | 1.7.1.7 | AJJ57480_1 | -
IMP dehydrogenase | H2O + IMP + NAD+ → H+ + NADH + Xanthosine 5'-phosphate | cytosol | 1.1.1.205 | AJJ59137_1 | -
GMP synthase | ATP + L-Glutamine + H2O + Xanthosine 5'-phosphate → AMP + L-Glutamate + GMP + 2 H+ + Diphosphate | cytosol | 6.3.5.2 | AJJ61154_1 | -

Genes: AJJ61056_1, AJJ59087_1, AJJ58008_1, AJJ59187_1, AJJ58170_1, AJJ58692_1, AJJ61051_1, AJJ59481_1, AJJ59692_1, AJJ61210_1, AJJ59229_1, AJJ58570_1, AJJ59211_1, AJJ57480_1, AJJ61154_1, AJJ59137_1, AJJ60973_1, AJJ58983_1, AJJ58422_1, AJJ61091_1, AJJ60238_1, AJJ59431_1